AGORA2 Lactobacillus plantarum UCMA 3037: Tyrosine metabolism
Organism: Lactobacillus plantarum UCMA 3037
10 reactions and 39 genes.
Reactions are grouped by the subsystem they have in other AGORA2 strains.

1. 3, 4-Dihydroxyphenylethyleneglycol:NAD+ Oxidoreductase (34DHOXPEGOX), EC 1.1.1.1
   3,4-Dihydroxymandelaldehyde + H+ + NADH <=> 3,4-Dihydroxyphenylethyleneglycol + NAD+  (cytoplasm)
   Genes: C7M33_RS01395 [WP_003641457.1] or H073_RS13210 or H073_RS02420 or C7M33_RS09815 [WP_003641111.1] or WP_003645142.1 or H073_RS00270 or WP_003646307.1 or WP_033099008.1 or H073_RS11425

2. 3-Hydroxyphenylacetate,NADH:oxygen oxidoreductase (3-hydroxylating) (3HPHACOX), EC 1.14.13.3
   3-Hydroxyphenylacetate + H+ + NADH + O2 => (3,4-dihydroxyphenyl)acetate + H2O + NAD+  (cytoplasm)
   Genes: H073_RS11040

3. 2-hydroxyhepta-2,4-diene-1,7-dioate isomerase (HHDDI), EC 4.1.1.68
   2-Hydroxyhepta-2-4-dienedioate <=> 2-Oxohept-3-ene-1,7-dioate  (cytoplasm)
   Genes: H073_RS07595 or WP_003645761.1

4. Arogenate dehydrogenase (NAD+) (L_AROND), EC 1.3.1.43
   L-Arogenate + NAD+ <=> CO2 + NADH + L-tyrosine  (cytoplasm)
   Genes: 1284223.3.1470_24_10.peg or 1284223.3.1473_24_10.peg or 1284223.3.1962_24_10.peg

5. Tyrosine Transaminase (TYRTA), EC 2.6.1.1, 2.6.1.5, 2.6.1.57, 2.6.1.9
   2-Oxoglutarate + L-tyrosine <=> 3-(4-hydroxyphenyl)pyruvate + L-glutamate  (cytoplasm)
   Genes: 1284223.3.1748_21.peg or 1284223.3.1806_21.peg or 1284223.3.2960_20_17.peg or 1284223.3.2960_20_17.peg or 1284223.3.430_21.peg or 1284223.3.67_21.peg or 1284223.3.691_21.peg or 1284223.3.693_21.peg

6. 4-Hydroxyphenylpyruvate:oxygen oxidoreductase (decarboxylating) (34HPPORdc)
   2 3-(4-hydroxyphenyl)pyruvate + O2 => 2 4-hydroxyphenylacetate + 2 CO2  (cytoplasm)
   Genes: H073_RS11630 or WP_003645796.1 or WP_003645797.1 or WP_003646222.1 or H073_RS07940 or H073_RS07950 or WP_003645912.1 or H073_RS11620 or H073_RS08955 or WP_003646223.1

7. 4-hydroxyphenylacetate,nadh[c]:oxygen oxidoreductase (3-hydroxylating) (4HP34DHPD), EC 1.14.13.3
   4-hydroxyphenylacetate + H+ + NADH + O2 => (3,4-dihydroxyphenyl)acetate + H2O + NAD+  (cytoplasm)
   Genes: H073_RS11040

8. prephenate dehydrogenase (PPND), EC 1.3.1.12
   NAD+ + Prephenate => 3-(4-hydroxyphenyl)pyruvate + CO2 + NADH  (cytoplasm)
   Genes: 1284223.3.1470_24_10.peg or 1284223.3.1473_24_10.peg or 1284223.3.1962_24_10.peg or 1284223.3.1966_15.peg

9. PrephenateNADP+ oxidoreductase(decarboxylating) (PPND2), EC 1.3.1.13
   NADP+ + Prephenate => 3-(4-hydroxyphenyl)pyruvate + CO2 + NADPH  (cytoplasm)
   Genes: WP_003645966.1 or H073_RS09655

10. ATP:[protein]-L-tyrosine O-phosphotransferase (receptor-type) (PTPT)
   ATP + H+ + Protein tyrosine <=> Protein Tyrosine Phosphate + ADP  (cytoplasm)
   Genes: WP_003645376.1 or WP_003642929.1 or WP_003646618.1 or WP_003646323.1